One subsystem of EMBL GEMs Bosea thiooxidans DSM 9653, a genome-scale metabolic model of Bosea thiooxidans DSM 9653: 101 reactions and 106 genes.
The model file names no subsystems; reactions are grouped by the subsystem or pathway that their identifiers have in BiGG, VMH, KEGG or MetaCyc, so a group may be only a fragment of its pathway.

reaction | equation | compartment | EC | gene rule | PMID
2-dehydro-D-gluconate reductase (NADH) | H+ + NADH + 2-Dehydro-D-gluconate -> D-Gluconate + NAD+ | cytosol | - | WP_079592322.1 | -
5-dehydro-D-gluconate reductase | 5-Dehydro-D-gluconate + H+ + NADPH <-> D-Gluconate + NADP+ | cytosol | 1.1.1.69 | WP_055729557.1 | -
Gluconokinase | ATP + D-Gluconate -> 6-Phospho-D-gluconate + ADP + H+ | cytosol | 2.7.1.12 | WP_055727457.1 | -
2-dehydro-D-gluconate reductase (NADPH) | H+ + NADPH + 2-Dehydro-D-gluconate -> D-Gluconate + NADP+ | cytosol | 1.1.1.215 | WP_079592322.1 | -
2hh24dd hydratase | H2O + 2-Hydroxyhepta-2-4-dienedioate -> 2,4-Dihydroxyhept-2-enedioate | cytosol | - | WP_055730531.1 | -
2,4-dihydroxyhept-2-ene-1,7-dioic acid aldolase | 2,4-Dihydroxyhept-2-enedioate -> Pyruvate + Succinic semialdehyde | cytosol | 4.1.2.52 | WP_055729761.1 | -
2-dehydro-3-deoxy-6-phosphogalactonate aldolase | 2-Dehydro-3-deoxy-D-galactonate 6-phosphate <-> Glyceraldehyde 3-phosphate + Pyruvate | cytosol | 4.1.2.55 | - | -
Methylisocitrate lyase | Methylisocitrate <-> Pyruvate + Succinate | cytosol | 4.1.3.30 | WP_055727798.1 or WP_055731023.1 | -
Propanoyl-CoA: succinate CoA-transferase | Propanoyl-CoA + Succinate -> Propionate (n-C3:0) + Succinyl-CoA | cytosol | 2.8.3.1 | WP_055728550.1 | -
Acetate-CoA ligase (ADP-forming) | ATP + CoA + Propionate (n-C3:0) -> ADP + Phosphate + Propanoyl-CoA | cytosol | 6.2.1.13 | WP_055729564.1 | -
2-methylcitrate synthase | H2O + Oxaloacetate + Propanoyl-CoA -> 2-Methylcitrate + CoA + H+ | cytosol | 2.3.3.5 | - | -
2-methylcitrate dehydratase | 2-Methylcitrate -> Cis-2-Methylaconitate + H2O | cytosol | 4.2.1.79 | WP_055727799.1 | -
2-methylisocitrate dehydratase | Cis-2-Methylaconitate + H2O <-> Methylisocitrate | cytosol | 4.2.1.99 | WP_055730694.1 | -
Phosphate acetyltransferase | Phosphate + Propanoyl-CoA -> CoA + Propanoyl phosphate | cytosol | 2.3.1.8 | - | -
Propionate kinase | ADP + Propanoyl phosphate <-> ATP + Propionate (n-C3:0) | cytosol | 2.7.2.15 | WP_055727748.1 or WP_079591438.1 or WP_079591813.1 | -
Methylmalonyl-CoA mutase | Succinyl-CoA -> (S)-Methylmalonyl-CoA | cytosol | - | WP_055728492.1 | -
Methylmalonyl-CoA decarboxylase | H+ + (S)-Methylmalonyl-CoA -> CO2 + Propanoyl-CoA | cytosol | 4.1.1.9 | - | -
Methylmalonyl-CoA epimerase | (R)-Methylmalonyl-CoA <-> (S)-Methylmalonyl-CoA | cytosol | 5.1.99.1 | WP_055727494.1 or WP_055728551.1 | -
Methylmalonyl-CoA mutase | Succinyl-CoA -> (R)-Methylmalonyl-CoA | cytosol | 5.4.99.2 | WP_055728492.1 or WP_079591150.1 or (WP_055730614.1 and WP_079591628.1) | -
Arabinose-5-phosphate isomerase | D-Ribulose 5-phosphate <-> D-Arabinose 5-phosphate | cytosol | 5.3.1.13 | WP_055730790.1 | -
N-acetylmuramate 6-phosphate hydrolase | N-acetylmuramate 6-phosphate + H2O -> N-Acetyl-D-glucosamine 6-phosphate + D-Lactate | cytosol | 4.2.1.126 | WP_055727839.1 | -
N-acetylglucosamine-6-phosphate deacetylase | N-Acetyl-D-glucosamine 6-phosphate + H2O -> Acetate + D-Glucosamine 6-phosphate | cytosol | 3.5.1.25 | WP_055729061.1 or WP_079592022.1 | -
Glucosamine-6-phosphate deaminase | D-Glucosamine 6-phosphate + H2O -> D-Fructose 6-phosphate + Ammonium | cytosol | 3.5.99.6 | WP_055729062.1 | -
Mannose-6-phosphate isomerase | D-Mannose 6-phosphate <-> D-Fructose 6-phosphate | cytosol | 5.3.1.8 | WP_055730738.1 or WP_079591475.1 | -
N-acetylmannosamine 6-phosphate epimerase | N-Acetyl-D-mannosamine 6-phosphate <-> N-Acetyl-D-glucosamine 6-phosphate | cytosol | 5.1.3.9 | WP_055728011.1 | -
N-Acetylneuraminate lyase | N-Acetylneuraminate -> N-Acetyl-D-mannosamine + Pyruvate | cytosol | 4.1.3.3 | WP_055727191.1 | -
N-acetyl-D-mannosamine kinase | N-Acetyl-D-mannosamine + ATP -> N-Acetyl-D-mannosamine 6-phosphate + ADP + H+ | cytosol | 2.7.1.60 | - | -
Adenosine hydrolase | Adenosine + H2O -> Adenine + D-Ribose | cytosol | 3.2.2.8 | WP_055729070.1 | -
Ribokinase | ATP + D-Ribose -> ADP + H+ + Alpha-D-Ribose 5-phosphate | cytosol | 2.7.1.15 | WP_055730949.1 or WP_079591404.1 or WP_079591617.1 | -
Phosphopentomutase | Alpha-D-Ribose 1-phosphate <-> Alpha-D-Ribose 5-phosphate | cytosol | 5.4.2, 5.4.2.2, 5.4.2.7 | WP_055728780.1 | -
Alcohol dehydrogenase (methanol) | Methanol + NAD+ <-> Formaldehyde + H+ + NADH | cytosol | 1.1.1.244 | WP_055727382.1 | -
Alcohol dehydrogenase (glycerol) | D-Glyceraldehyde + H+ + NADH <-> Glycerol + NAD+ | cytosol | 1.1.1.72 | WP_055729537.1 or WP_055729806.1 | -
Glycerol kinase | ATP + Glycerol -> ADP + Glycerol 3-phosphate + H+ | cytosol | 2.7.1.30 | WP_055730338.1 | -
Glycerol-3-phosphate dehydrogenase (NADP) | Glycerol 3-phosphate + NADP+ <-> Dihydroxyacetone phosphate + H+ + NADPH | cytosol | 1.1.1.94 | WP_055729560.1 | -
Alcohol dehydrogenase (butanol) | NAD+ + Butanol <-> Butanal + H+ + NADH | cytosol | 1.1.1, 1.1.1.- | WP_055727382.1 or WP_055729806.1 or WP_055730938.1 | -
Aldehyde dehydrogenase (butanal, NAD) | Butanal + H2O + NAD+ -> Butyrate (n-C4:0) + 2 H+ + NADH | cytosol | - | WP_079592080.1 | -
Aldehyde dehydrogenase (phenylacetaldehyde, NAD) | H2O + NAD+ + Phenylacetaldehyde <-> 2 H+ + NADH + Phenylacetic acid | cytosol | 1.2.1.5 | - | -
Phenylacetate-CoA ligase | ATP + CoA + Phenylacetic acid -> AMP + Phenylacetyl-CoA + Diphosphate | cytosol | 6.2.1.30 | WP_055730503.1 | -
Ring 1,2-phenylacetyl-CoA epoxidase (NADPH) | H+ + NADPH + O2 + Phenylacetyl-CoA -> H2O + NADP+ + Ring 1,2-epoxyphenylacetyl-CoA | cytosol | - | - | -
Ring 1,2-epoxyphenylacetyl-CoA isomerase (oxepin-CoA forming) | Ring 1,2-epoxyphenylacetyl-CoA <-> 2-oxepin-2(3H)-ylideneacetyl-CoA | cytosol | - | WP_055726467.1 | -
Oxepin-CoA hydrolase/ 3-oxo-5,6-dehydrosuberyl-CoA semialdehyde dehydrogenase (NADP+) | 2-oxepin-2(3H)-ylideneacetyl-CoA + 2 H2O + NADP+ -> 3-oxo-5,6-dehydrosuberyl-CoA + 2 H+ + NADPH | cytosol | - | - | -
3-oxo-5,6-dehydrosuberyl-CoA thiolase | 3-oxo-5,6-dehydrosuberyl-CoA + CoA -> 2,3-dehydroadipyl-CoA + Acetyl-CoA | cytosol | 2.3.1.223 | WP_055726467.1 and WP_055728511.1 | -
2,3-dehydroadipyl-CoA hydratase | 2,3-dehydroadipyl-CoA + H2O <-> (3S)-3-Hydroxyadipyl-CoA | cytosol | 4.2.1.17 | WP_055730108.1 | -
3-hydroxyadipyl-CoA dehydrogenase (NAD+) | (3S)-3-Hydroxyadipyl-CoA + NAD+ <-> H+ + NADH + 3-Oxoadipyl-CoA | cytosol | 1.1.1.35 | WP_055728562.1 | -
Allantoate amidohydrolase | Allantoate + 2 H+ + 2 H2O -> CO2 + 2 Ammonium + (-)-Ureidoglycolate | cytosol | 3.5.3.9 | WP_055729153.1 | -
L-fucose isomerase | D Arabinose <-> D-Ribulose | cytosol | 5.3.1.3 | WP_079591592.1 | -
3,5-cyclic-nucleotide phosphodiesterase | H2O + Cyclic diguanosine monophosphate -> H+ + 5-Phosphoguanylyl(3->5)guanosine | cytosol | - | WP_055726190.1 or WP_055728441.1 or WP_055728790.1 or WP_079591262.1 or WP_079591345.1 or WP_079591465.1 or WP_079591600.1 or WP_079591994.1 | -
Cytidine hydrolase | Cytidine + H2O -> Cytosine + D-Ribose | cytosol | 3.2.2.8 | WP_055729070.1 | -
D(-)-tartrate dehydratase | D-tartrate -> H2O + Oxaloacetate | cytosol | 4.2.1.81 | WP_079591410.1 | -
Formyl-CoA Transferase | Formyl-CoA + Oxalate <-> Formate + Oxalyl-CoA | cytosol | 2.8.3.16 | WP_055727729.1 | -
Glycerol-2-phosphate phosphatase | Glycerol 2-phosphate + H2O -> Glycerol + Phosphate | cytosol | 3.1.3.19 | WP_055728184.1 | -
Galactarate dehydratase | D-Galactarate -> 5-Dehydro-4-deoxy-D-glucarate + H2O | cytosol | 4.2.1.42 | WP_079591163.1 or WP_079591678.1 | -
5-dehydro-4-deoxyglucarate aldolase | 5-Dehydro-4-deoxy-D-glucarate -> 2-Hydroxy-3-oxopropanoate + Pyruvate | cytosol | 4.1.2.20 | WP_055730705.1 | -
Hydroxypyruvate isomerase | Hydroxypyruvate <-> 2-Hydroxy-3-oxopropanoate | cytosol | 5.3.1.22 | WP_055729442.1 | -
Tartronate semialdehyde reductase | 2-Hydroxy-3-oxopropanoate + H+ + NADH <-> (R)-Glycerate + NAD+ | cytosol | 1.1.1.60 | WP_055727301.1 or WP_055730944.1 | -
Galactonate dehydratase | D-Galactonate -> 2-Dehydro-3-deoxy-D-galactonate + H2O | cytosol | 4.2.1.6 | WP_079591170.1 | -
2-dehydro-3-deoxygalactonokinase | 2-Dehydro-3-deoxy-D-galactonate + ATP -> 2-Dehydro-3-deoxy-D-galactonate 6-phosphate + ADP + H+ | cytosol | 2.7.1.58 | WP_079591585.1 | -
Glucarate dehydratase | D-Glucarate -> 5-Dehydro-4-deoxy-D-glucarate + H2O | cytosol | 4.2.1.40 | WP_079592309.1 | -
Glucuronate isomerase (D-glucuronate) | D-Glucuronate <-> D-Fructuronate | cytosol | 5.3.1.12 | WP_055730922.1 | -
Mannonate oxidoreductase | D-Mannonate + NAD+ <-> D-Fructuronate + H+ + NADH | cytosol | 1.1.1.57 | WP_055730899.1 | -
Glucuronate isomerase (D-galacturonate) | D-Galacturonate <-> D-Tagaturonate | cytosol | 5.3.1.12 | WP_055730922.1 | -
Hexokinase (D-fructose:ATP) | ATP + D-Fructose -> ADP + D-Fructose 6-phosphate + H+ | cytosol | 2.7.1.4 | WP_055727747.1 | -
Hydroxypyruvate reductase (NADH) | H+ + Hydroxypyruvate + NADH -> (R)-Glycerate + NAD+ | cytosol | 1.1.1.81 | WP_055728168.1 or WP_055728225.1 or WP_055729338.1 or WP_055729835.1 or WP_079592322.1 | -
Hydroxypyruvate reductase (NADPH) | H+ + Hydroxypyruvate + NADPH -> (R)-Glycerate + NADP+ | cytosol | 1.1.1.81 | WP_055728225.1 or WP_079592322.1 | -
L-idonate 5-dehydrogenase | 5-Dehydro-D-gluconate + H+ + NADH <-> L-Idonate + NAD+ | cytosol | 1.1.1.366 | WP_055729546.1 | -
L-indonate 5-dehydrogenase (NADP) | 5-Dehydro-D-gluconate + H+ + NADPH -> L-Idonate + NADP+ | cytosol | 1.1.1.264 | WP_055729546.1 | -
B-galactosidase | H2O + Lactose -> D-Galactose + D-Glucose | periplasm | 3.2.1.23 | WP_055727423.1 | -
Lactaldehyde dehydrogenase | H2O + L-Lactaldehyde + NAD+ -> 2 H+ + L-Lactate + NADH | cytosol | 1.2.1.22 | WP_055729537.1 or WP_079592080.1 | -
Lacaldehyde reductase (S-propane-1,2-diol forming) | H+ + L-Lactaldehyde + NADH <-> (S)-Propane-1,2-diol + NAD+ | cytosol | 1.1.1.77 | WP_055730938.1 | -
Malate decarboxylating oxidoreductase (decarboxylating) | D-Malate + NAD+ -> CO2 + NADH + Pyruvate | cytosol | 1.1.1.83 | WP_055731057.1 | -
Maltodextrin phosphorylase (maltoheptaose) | Maltoheptaose + Phosphate <-> D-Glucose 1-phosphate + Maltohexaose | cytosol | 2.4.1.1 | - | -
Maltodextrin phosphorylase (maltopentaose) | Maltopentaose + Phosphate <-> D-Glucose 1-phosphate + Maltotetraose | cytosol | 2.4.1.1 | - | -
Maltodextrin phosphorylase (maltohexaose) | Maltohexaose + Phosphate <-> D-Glucose 1-phosphate + Maltopentaose | cytosol | 2.4.1.1 | - | -
Phosphoglucomutase | D-Glucose 1-phosphate <-> D-Glucose 6-phosphate | cytosol | 5.4.2.5 | WP_055726511.1 or WP_055729387.1 or WP_055729548.1 or WP_079591418.1 | -
Alpha,alpha-trehalose-phosphate synthase (UDP-forming) | D-Glucose 6-phosphate + UDPglucose -> H+ + Alpha,alpha'-Trehalose 6-phosphate + UDP | cytosol | 2.4.1.15 | WP_079591384.1 | -
Trehalose-phosphatase | H2O + Alpha,alpha'-Trehalose 6-phosphate -> Phosphate + Trehalose | cytosol | 3.1.3.12 | WP_079591384.1 or WP_079591438.1 | -
Maltose trehalose isomerase | Trehalose <-> Maltose | cytosol | 5.4.99.16 | - | -
Maltooligosyltrehalose synthase (maltotetraose) | Maltotetraose -> Maltosyltrehalose | cytosol | - | - | -
Maltooligosyltrehalose trehalohydrolase (maltosyltrehalose) | H2O + Maltosyltrehalose -> Maltose + Trehalose | cytosol | - | - | -
D-mannonate hydrolyase | D-Mannonate -> 2-Dehydro-3-deoxy-D-gluconate + H2O | cytosol | 4.2.1.8 | WP_055730566.1 | -
2-dehydro-3-deoxygluconokinase | 2-Dehydro-3-deoxy-D-gluconate + ATP -> 2-Dehydro-3-deoxy-D-gluconate 6-phosphate + ADP + H+ | cytosol | 2.7.1.45 | WP_055729431.1 | -
2-oxopent-4-enoate hydratase | H2O + 2-Oxopent-4-enoate -> 4-Hydroxy-2-oxopentanoate | cytosol | 4.2.1.80 | WP_055730531.1 | -
4-hydroxy-2-oxopentanoate aldolase | 4-Hydroxy-2-oxopentanoate -> Acetaldehyde + Pyruvate | cytosol | 4.1.3.39 | - | -
Aldehyde dehydrogenase (acetaldehyde, NAD) | Acetaldehyde + H2O + NAD+ -> Acetate + 2 H+ + NADH | cytosol | 1.2.1.5 | WP_055726227.1 or WP_055727672.1 or WP_055728661.1 or WP_055728752.1 or WP_079591060.1 or WP_079592080.1 | -
Phosphoglycolate phosphatase | 2-Phosphoglycolate + H2O -> Glycolate + Phosphate | cytosol | 3.1.3.18 | WP_055728478.1 or WP_055730524.1 or WP_079591805.1 | -
Glycolate oxidase | Glycolate + Ubiquinone-8 -> Glyoxylate + Ubiquinol-8 | cytosol | - | (WP_055727584.1 and WP_055727586.1) or (WP_055727584.1 and WP_055727586.1 and WP_055727587.1) | -
Glycolate oxidase | Glycolate + Menaquinone 8 -> Glyoxylate + Menaquinol 8 | cytosol | - | (WP_055727584.1 and WP_055727586.1) or (WP_055727584.1 and WP_055727586.1 and WP_055727587.1) | -
Glycolate oxidase | 2-Demethylmenaquinone 8 + Glycolate -> 2-Demethylmenaquinol 8 + Glyoxylate | cytosol | - | (WP_055727584.1 and WP_055727586.1) or (WP_055727584.1 and WP_055727586.1 and WP_055727587.1) | -
Phosphomannomutase | D-Mannose 1-phosphate <-> D-Mannose 6-phosphate | cytosol | 5.4.2.8 | WP_055729490.1 | -
Mannose 6-phosphate phosphatase | H2O + D-Mannose 6-phosphate -> D-Mannose + Phosphate | cytosol | - | WP_079591356.1 | -
Phosphopentomutase 2 (deoxyribose) | 2-Deoxy-D-ribose 1-phosphate <-> 2-Deoxy-D-ribose 5-phosphate | cytosol | 5.4.2.7 | WP_055728780.1 | -
Deoxyribose-phosphate aldolase | 2-Deoxy-D-ribose 5-phosphate -> Acetaldehyde + Glyceraldehyde 3-phosphate | cytosol | 4.1.2.4 | WP_079591965.1 | -
UDPglucose 4-epimerase | UDPglucose <-> UDPgalactose | cytosol | 5.1.3.2 | WP_055726951.1 or WP_055727318.1 or WP_055728238.1 or WP_055731037.1 | -
Uridine hydrolase | H2O + Uridine -> D-Ribose + Uracil | cytosol | 3.2.2.3 | WP_055729070.1 | -
4-methyl-2-oxopentaoate dehydrogenase (ferredoxin) | 4-Methyl-2-oxopentanoate + CoA + Ferredoxin (oxidized form 4:2) <-> CO2 + H+ + Isovaleryl-CoA + Ferredoxin (reduced form 4:2) | cytosol | - | - | -
Xylose isomerase | D-Xylose <-> D-Xylulose | cytosol | 5.3.1.5 | - | -
Xylulokinase | ATP + D-Xylulose -> ADP + H+ + D-Xylulose 5-phosphate | cytosol | 2.7.1.17 | WP_055730523.1 or WP_079591226.1 | -
Gamma-glutamyl-gamma aminobutyric acid dehydrogenase | Gamma-glutamyl-gamma-butyraldehyde + H2O + NADP+ <-> Gamma-glutamyl-gamma aminobutyric acid + 2 H+ + NADPH | cytosol | 1.2.1.- | WP_055726227.1 | -
Gamma-glutamyl-gamma-aminobutyric acid hydrolase | Gamma-glutamyl-gamma aminobutyric acid + H2O -> 4-Aminobutanoate + L-Glutamate | cytosol | 3.5.1.94 | - | -
Gamma glutamyl putrescine synthase | ATP + L-Glutamate + Putrescine -> ADP + Gamma-glutamyl-putrescine + H+ + Phosphate | cytosol | 6.3.1.11 | - | -
Gamma glutamyl putrescine oxidase | Gamma-glutamyl-putrescine + H2O + O2 -> Gamma-glutamyl-gamma-butyraldehyde + Hydrogen peroxide + Ammonium | cytosol | - | WP_055728525.1 | -

Subsystem: Alternate Carbon Metabolism